One subsystem of AGORA2 Enterococcus faecalis B2207, a genome-scale metabolic model of Enterococcus faecalis B2207, version 2.01: 11 reactions and 9 genes.

1. NAD Kinase, EC 2.7.1.23
   ATP + NAD+ -> ADP + H+ + NADP+  (cytosol)
   Genes: S9Q_RS14450

2. NAD kinase (dTTP), EC 2.7.1.23
   dTTP + NAD+ -> dTDP + H+ + NADP+  (cytosol)
   Genes: S9Q_RS14450

3. NADH peroxidase
   Hydrogen peroxide + H+ + NADH -> 2 H2O + NAD+  (cytosol)
   Genes: S9Q_RS11805

4. Purine-Nucleoside Phosphorylase, EC 2.4.2.-, 2.4.2.1
   phosphate + N-Ribosylnicotinamide <-> H+ + Nicotinamide + alpha-D-Ribose 1-phosphate  (cytosol)
   Genes: (S9Q_RS04205 or S9Q_RS04200) or S9Q_RS04200

5. nicotinamidase, EC 3.5.1.19
   H2O + Nicotinamide -> Nicotinate + Ammonium  (cytosol)
   Genes: S9Q_RS16825

6. NAPRTase, EC 2.4.2.11
   H+ + Nicotinate + 5-Phospho-alpha-D-ribose 1-diphosphate -> Nicotinate D-ribonucleotide + Diphosphate  (cytosol)
   Genes: S9Q_RS13975

7. Nicotinate-Nucleotide Adenylyltransferase, EC 2.7.7.1, 2.7.7.18
   ATP + H+ + Nicotinate D-ribonucleotide -> Deamino-NAD+ + Diphosphate  (cytosol)
   Genes: 1157354.3.2342_4.peg

8. NAD synthase (nh3), EC 6.3.1.5, 6.3.5.1
   ATP + Deamino-NAD+ + Ammonium -> AMP + H+ + NAD+ + Diphosphate  (cytosol)
   Genes: 1157354.3.2116.peg

9. Nicotinate-nucleotide dimethylbenzimidazole phosphoribosyltransferase, EC 2.4.2.21
   5,6-Dimethylbenzimidazole + Nicotinate D-ribonucleotide -> N1-(5-Phospho-alpha-D-ribosyl)-5,6-dimethylbenzimidazole + H+ + Nicotinate  (cytosol)

10. nucleotide phosphatase, EC 2.4.2.1
   H+ + Nicotinate + alpha-D-Ribose 1-phosphate <-> Nicotinate D-ribonucleoside + phosphate  (cytosol)
   Genes: S9Q_RS04205 or S9Q_RS04200

11. Nicotinate D-Ribonucleotide Phosphohydrolase, EC 3.1.3.-, 3.1.3.5
   H2O + Nicotinate D-ribonucleotide -> Nicotinate D-ribonucleoside + phosphate  (cytosol)
   Genes: S9Q_RS03860

Genes: S9Q_RS14450, 1157354.3.2116.peg, S9Q_RS13975, S9Q_RS16825, 1157354.3.2342_4.peg, S9Q_RS04205, S9Q_RS04200, S9Q_RS11805, S9Q_RS03860

Subsystem: NAD metabolism